One subsystem of AGORA 1.03 Streptococcus parauberis KCTC 11537, a genome-scale metabolic model of Streptococcus parauberis KCTC 11537: 5 reactions and 5 genes.

reaction | equation | compartment | EC | gene rule | PMID
Alanyl Aminopeptidase (Cys-Gly) | L-cysteinylglycine + H2O -> L-cysteine + Glycine | cytosol | 3.4.11.1, 3.4.11.2, 3.4.11.23 | g.3766.peg.962 or g.3766.peg.446 | -
Gamma-Glutamylcysteine Synthetase | ATP + L-cysteine + L-glutamate(1-) -> ADP + gamma-L-Glutamyl-L-cysteine + H+ + phosphate | cytosol | 6.3.2.2 | g.3766.peg.1092 | -
Glutathione Synthetase | ATP + gamma-L-Glutamyl-L-cysteine + Glycine -> ADP + Reduced glutathione + H+ + phosphate | cytosol | 6.3.2.3 | g.3766.peg.1092 | -
Glutathione Peroxidase | 2 Reduced glutathione + Hydrogen peroxide -> Oxidized glutathione + 2 H2O | cytosol | - | g.3766.peg.2262 or g.3766.peg.2262 | -
glutathione disulfide reductase | 2 Reduced glutathione + NADP+ <-> Oxidized glutathione + H+ + NADPH | cytosol | - | g.3766.peg.1984 | -

Subsystem: Glutathione metabolism